Teichoic and Lipoteichoic Acids Biosynthesis in an organism or community that the file does not name
Subsystem of 2015_07_28_model (marichards/methanococcus), a genome-scale metabolic model of an organism or community that the file does not name. It holds 10 reactions and 1 gene.

1. myristoyl-lipoteichoic acid synthesis (n=24), linked, N-acetylglucosamine substituted (rxn10308_c0), EC 2.7.8.-
   Myristoyllipoteichoic_acid_n=24__linked__unsubstituted + 24 UDP-N-acetylglucosamine <=> 24 UDP + Myristoyllipoteichoic_acid_n=24__linked__N-acetyl-D-glucosamine  (cytosol)
   Genes: mmp1423

2. anteisoheptadecanoyl-lipoteichoic acid synthesis (n=24), linked, N-acetylglucosamine substituted (rxn10311_c0), EC 2.7.8.-
   24 UDP-N-acetylglucosamine + Anteisoheptadecanoyllipoteichoic_acid_n=24__linked__unsubstituted <=> 24 UDP + Anteisoheptadecanoyllipoteichoic_acid_n=24__linked__N-acetyl-D-glucosamine  (cytosol)
   Genes: mmp1423

3. isohexadecanoyl-lipoteichoic acid synthesis (n=24), linked, N-acetylglucosamine substituted (rxn10315_c0), EC 2.7.8.-
   24 UDP-N-acetylglucosamine + Isohexadecanoyllipoteichoic_acid_n=24__linked__unsubstituted <=> 24 UDP + Isohexadecanoyllipoteichoic_acid_n=24__linked__N-acetyl-D-glucosamine  (cytosol)
   Genes: mmp1423

4. stearoyl-lipoteichoic acid synthesis (n=24), linked, N-acetylglucosamine substituted (rxn10309_c0), EC 2.7.8.-
   24 UDP-N-acetylglucosamine + Stearoyllipoteichoic_acid_n=24__linked__unsubstituted <=> 24 UDP + Stearoyllipoteichoic_acid_n=24__linked__N-acetyl-D-glucosamine  (cytosol)
   Genes: mmp1423

5. palmitoyl-lipoteichoic acid synthesis (n=24), linked, N-acetylglucosamine substituted (rxn10307_c0), EC 2.7.8.-
   24 UDP-N-acetylglucosamine + Palmitoyllipoteichoic_acid_n=24__linked__unsubstituted <=> 24 UDP + Palmitoyllipoteichoic_acid_n=24__linked__N-acetyl-D-glucosamine  (cytosol)
   Genes: mmp1423

6. isotetradecanoyl-lipoteichoic acid synthesis (n=24), linked, N-acetylglucosamine substituted (rxn10312_c0), EC 2.7.8.-
   24 UDP-N-acetylglucosamine + Isotetradecanoyllipoteichoic_acid_n=24__linked__unsubstituted <=> 24 UDP + Isotetradecanoyllipoteichoic_acid_n=24__linked__N-acetyl-D-glucosamine  (cytosol)
   Genes: mmp1423

7. isoheptadecanoyl-lipoteichoic acid synthesis (n=24), linked, N-acetylglucosamine substituted (rxn10310_c0), EC 2.7.8.-
   24 UDP-N-acetylglucosamine + Isoheptadecanoyllipoteichoic_acid_n=24__linked__unsubstituted <=> 24 UDP + Isoheptadecanoyllipoteichoic_acid_n=24__linked__N-acetyl-D-glucosamine  (cytosol)
   Genes: mmp1423

8. anteisopentadecanoyl-lipoteichoic acid synthesis (n=24), linked, N-acetylglucosamine substituted (rxn10314_c0), EC 2.7.8.-
   24 UDP-N-acetylglucosamine + Anteisopentadecanoyllipoteichoic_acid_n=24__linked__unsubstituted <=> 24 UDP + Anteisopentadecanoyllipoteichoic_acid_n=24__linked__N-acetyl-D-glucosamine  (cytosol)
   Genes: mmp1423

9. UDP-N-acetylglucosamine:undecaprenylphosphate N-acetylglucosamine -1-phosphate transferase (rxn08040_c0), EC 2.7.8.33
   UDP-N-acetylglucosamine + Undecaprenylphosphate <=> UMP + Undecaprenyl_diphospho_N-acetyl-glucosamine  (cytosol)
   Genes: mmp1423

10. isopentadecanoyl-lipoteichoic acid synthesis (n=24), linked, N-acetylglucosamine substituted (rxn10313_c0), EC 2.7.8.-
   24 UDP-N-acetylglucosamine + Isopentadecanoyllipoteichoic_acid_n=24__linked__unsubstituted <=> 24 UDP + Isopentadecanoyllipoteichoic_acid_n=24__linked__N-acetyl-D-glucosamine  (cytosol)
   Genes: mmp1423